Methane metabolism - Chlamydia trachomatis L2b/CV204
KEGG pathway ctrv00680
Organism: Chlamydia trachomatis L2b/CV204 (Prokaryotes > Bacteria > Chlamydiota > Chlamydia)
Genes are placed on KEGG's reference pathway by orthology. The organism may not use every step.
Class: Metabolism > Energy metabolism

Methane is metabolized principally by methanotrophs and methanogens in the global carbon cycle. Methanotrophs consume methane as the only source of carbon, while methanogens produce methane as a metabolic byproduct. Methylotrophs, which are microorganisms that can obtain energy for growth by oxidizing one-carbon compounds, such as methanol and methane, are situated between methanotrophs and methanogens. Methanogens can obtain energy for growth by converting a limited number of substrates to methane under anaerobic conditions. Three types of methanogenic pathways are known: CO2 to methane, methanol to methane, and acetate to methane. Methanogens use 2-mercaptoethanesulfonate (CoM; coenzyme M) as the terminal methyl carrier in methanogenesis and have four enzymes for CoM biosynthesis. Coenzyme B-Coenzyme M heterodisulfide reductase (Hdr), requiring for the final reaction steps of methanogenic pathway, is divided into two types: cytoplasmic HdrABC in most methanogens and membrane-bound HdrED in Methanosarcina species. In methanotrophs and methyltrophs methane is oxidized to form formaldehyde, which is at the diverging point for further oxidation to CO2 for energy source and assimilation for biosynthesis. There are three pathways that convert formaldehyde to C2 or C3 compounds: serine pathway, ribulose monophosphate pathway, and xylulose monophosphate pathway. The first two pathways are found in prokaryotes and the third is found in yeast. As a special case of methylotrophs, various amines can be used as carbon sources in trimethylamine metabolism.

Reactions
  Glycine => L-Serine. 5,10-Methylenetetrahydrofolate + Glycine + H2O <=> Tetrahydrofolate + L-Serine (R00945, EC 2.1.2.1). Catalysed by glycine hydroxymethyltransferase: L2BCV204_00450.
  2-Phospho-D-glycerate <=> Phosphoenolpyruvate. 2-Phospho-D-glycerate <=> Phosphoenolpyruvate + H2O (R00658, EC 4.2.1.11). Catalysed by enolase 1/2/3: L2BCV204_00614.
  Oxaloacetate => (S)-Malate. (S)-Malate + NAD+ <=> Oxaloacetate + NADH + H+ (R00342, EC 1.1.1.37). Catalysed by malate dehydrogenase: L2BCV204_00389.
  (2R)-3-Sulfolactate => 3-Sulfopyruvate. (2R)-3-Sulfolactate + NAD+ <=> 3-Sulfopyruvate + NADH + H+ (R07136, EC 1.1.1.37). Catalysed by malate dehydrogenase: L2BCV204_00389.
  Glycerone phosphate <=> D-Fructose 1,6-bisphosphate. D-Fructose 1,6-bisphosphate <=> Glycerone phosphate + D-Glyceraldehyde 3-phosphate (R01068, EC 4.1.2.13). Catalysed by fructose-bisphosphate aldolase, class I: L2BCV204_00218.
  D-Fructose 6-phosphate => D-Fructose 1,6-bisphosphate. ATP + D-Fructose 6-phosphate <=> ADP + D-Fructose 1,6-bisphosphate (R00756, EC 2.7.1.11). Catalysed by 6-phosphofructokinase 1: L2BCV204_00206.
  L-Serine => 5,10-Methylenetetrahydromethanopterin. L-Serine + 5,6,7,8-Tetrahydromethanopterin <=> 5,10-Methylenetetrahydromethanopterin + Glycine + H2O (R09099, EC 2.1.2.1). Catalysed by glycine hydroxymethyltransferase: L2BCV204_00450.
  2-Phospho-D-glycerate <=> 3-Phospho-D-glycerate (R01518, EC 5.4.2.11). Catalysed by 2,3-bisphosphoglycerate-dependent phosphoglycerate mutase: L2BCV204_00762.
